One subsystem of AGORA2 Enterococcus faecalis TX1341, a genome-scale metabolic model of Enterococcus faecalis TX1341, version 2.01: 5 reactions and 7 genes.

1. Cystathionine Gamma-Lyase, EC 4.4.1.1
   Water + selenomethionine ⇌ 2-Oxobutanoate + Methaneselenol + Ammonium  (cytosol)
   Genes: 749514.3.1448.peg

2. Se-Adenosylselenohomocysteine Hydrolase, EC 3.3.1.1
   Water + Se-Adenosylselenohomocysteine → Adenosine + Selenohomocysteine  (cytosol)
   Genes: WP_002360970.1 or HMPREF9517_RS14170

3. Selanocystathionine Beta-Synthase, EC 4.2.1.22
   Selenohomocysteine + L-serine → Water + Selenocystathionine  (cytosol)
   Genes: HMPREF9517_RS11030

4. Selenophosphate Synthase, EC 2.7.9.3
   ATP + Water + Selenide → AMP + hydrogenphosphate + Selenophosphate  (cytosol)
   Genes: HMPREF9517_RS07045

5. selenocysteine synthase, EC 2.9.1.1
   Selenophosphate + L-Seryl-tRNA(Sec) → proton + hydrogenphosphate + L-Selenocysteinyl-tRNA(Sec)  (cytosol)
   Genes: HMPREF9517_RS07285 or WP_002384145.1

Genes: 749514.3.1448.peg, WP_002360970.1, HMPREF9517_RS14170, HMPREF9517_RS07285, WP_002384145.1, HMPREF9517_RS11030, HMPREF9517_RS07045

Subsystem: Selenoamino acid metabolism